Folate metabolism in Escherichia coli P0301867 3
Subsystem of AGORA2 Escherichia coli P0301867 3, a genome-scale metabolic model of Escherichia coli P0301867 3, version 2.01. It holds 24 reactions and 18 genes.

reaction | equation | compartment | EC | gene rule | PMID
ADCS: 4-amino-4-deoxychorismate synthase | chorismate + L-glutamine → 4-amino-4-deoxychorismate + L-glutamate | cytosol | 2.6.1.85 | 1116067.3.2037_22.peg or 1116067.3.3759_21.peg | -
ADCL: 4-aminobenzoate synthase | 4-amino-4-deoxychorismate → 4-Aminobenzoate + H+ + Pyruvate | cytosol | 4.1.3.38 | 1116067.3.1171.peg | -
DHPS: dihydropteroate synthase | 2-Amino-4-hydroxy-6-hydroxymethyl-7,8-dihydropteridine + 4-Aminobenzoate → Dihydropteroate + H2O | cytosol | 2.5.1.15 | ECP03018673_RS17960 | -
DHFS: dihydrofolate synthase | ATP + Dihydropteroate + L-glutamate → ADP + 7,8-Dihydrofolate + H+ + phosphate | cytosol | 6.3.2.12 | 1116067.3.2589_11_19.peg | -
DHFOR2: dihydrofolate reductase | 7,8-Dihydrofolate + NADP+ ⇌ Folate + NADPH | cytosol | 1.5.1.3 | ECP03018673_RS09255 or ECP03018673_RS00590 | -
DHFR: Dihydrofolate Reductase | 7,8-Dihydrofolate + H+ + NADPH ⇌ NADP+ + 5,6,7,8-Tetrahydrofolate | cytosol | 1.5.1.3 | 1116067.3.109_12.peg | -
FPGS_tm: TetrahydrofolateL-glutamate gamma-ligase (ADP-forming) | ATP + L-glutamate + 5,6,7,8-Tetrahydrofolate → ADP + H+ + phosphate + Tetrahydrofolyl-[Glu](2) | cytosol | 6.3.2.17 | 1116067.3.2589_11_19.peg | -
FOLD3: dihydropteroate synthase | 2-Amino-4-hydroxy-6-hydroxymethyl-7,8-dihydropteridine diphosphate + 4-Aminobenzoate → Dihydropteroate + Diphosphate | cytosol | 2.5.1.15 | 1116067.3.3585.peg | -
FPGS7: Folylpolyglutamate Synthetase (10Fthf) | 10-Formyltetrahydrofolate + ATP + 4 L-glutamate → 10-formyltetrahydrofolate-[Glu](5) + ADP + 3 H2O + H+ + phosphate | cytosol | 6.3.2.17 | ECP03018673_RS13070 and ECP03018673_RS13070 | -
AKP1: alkaline phosphatase (Dihydroneopterin) | 7,8-dihydroneopterin 3-triphosphate(4-) + 3 H2O → Dihydroneopterin + 2 H+ + 3 phosphate | cytosol | 3.1.3.1 | - | -
DHNPA: dihydroneopterin aldolase | Dihydroneopterin → 2-Amino-4-hydroxy-6-hydroxymethyl-7,8-dihydropteridine + glycolaldehyde | cytosol | 4.1.2.25 | 1116067.3.3456_7.peg | -
HPPK: 2-amino-4-hydroxy-6-hydroxymethyldihydropteridine diphosphokinase | 2-Amino-4-hydroxy-6-hydroxymethyl-7,8-dihydropteridine + ATP → 2-Amino-4-hydroxy-6-hydroxymethyl-7,8-dihydropteridine diphosphate + AMP + H+ | cytosol | 2.7.6.3 | 1116067.3.202.peg | -
DAPMDH: Meso-diaminopimelate D-dehydrogenase | meso-2,6-Diaminoheptanedioate + H2O + NADP+ ⇌ H+ + L-2-Amino-6-oxopimelate + NADPH + Ammonium | cytosol | 1.4.1.16 | 1116067.3.3076.peg | -
DNTPPA: Dihydroneopterin triphosphate pyrophosphatase | 7,8-dihydroneopterin 3-triphosphate(4-) + H2O → Dihydroneopterin monophosphate + H+ + Diphosphate | cytosol | 3.6.1.- | - | -
DNMPPA: Dihydroneopterin monophosphate dephosphorylase | Dihydroneopterin monophosphate + H2O → Dihydroneopterin + phosphate | cytosol | 3.6.1.- | - | -
FTHFCL: 5-Formethyltetrahydrofolate Cyclo-Ligase | 5-formyltetrahydrofolate(2-) + ATP → ADP + 5,10-Methenyltetrahydrofolate + phosphate | cytosol | 6.3.3.2 | ECP03018673_RS15990 | -
MTHFC: Methenyltetrahydrofolate Cyclohydrolase | H2O + 5,10-Methenyltetrahydrofolate ⇌ 10-Formyltetrahydrofolate + H+ | cytosol | 3.5.4.9 | ECP03018673_RS02805 and ECP03018673_RS02805 | -
FTHFD: formyltetrahydrofolate deformylase | 10-Formyltetrahydrofolate + H2O → Formate + H+ + 5,6,7,8-Tetrahydrofolate | cytosol | 3.5.1.10 | ECP03018673_RS06630 | -
MTHFD: Methylenetetrahydrofolate Dehydrogenase (NADP) | 5,10-Methylenetetrahydrofolate + NADP+ ⇌ 5,10-Methenyltetrahydrofolate + NADPH | cytosol | 1.5.1.5 | ECP03018673_RS02805 and ECP03018673_RS02805 | -
METFR: methylenetetrahydrofolate reductase NADPH2 | 5-Methyltetrahydrofolate + NADP+ ⇌ 2 H+ + 5,10-Methylenetetrahydrofolate + NADPH | cytosol | 1.5.1.20 | ECP03018673_RS22320 | -
r0120: GTP 7, 8-8, 9-Dihydrolase | GTP + H2O → Formamidopyrimidine nucleoside triphosphate | cytosol | 3.5.4.16 | ECP03018673_RS12150 | -
r0775: Formamidopyrimidine Nucleoside Triphosphate 7, 8-8, 9-Dihydrolase | Formamidopyrimidine nucleoside triphosphate + H2O → 2,5-Diaminopyrimidine nucleoside triphosphate + Formate + H+ | cytosol | 3.5.4.16 | ECP03018673_RS12150 | -
r0777: GTP 7, 8-8, 9-Dihydrolase | 2,5-Diaminopyrimidine nucleoside triphosphate → 2,5-Diamino-6-(5-triphosphoryl-3,4-trihydroxy-2-oxopentyl)- amino-4-oxopyrimidine | cytosol | 3.5.4.16 | ECP03018673_RS12150 | -
r0708: 2-Amino-4-Hydroxy-6- (Erythro-1, 2, 3-Trihydroxypropyl) Dihydropteridine Triphosphate 7, 8-8, 9-Dihydrolase | 7,8-dihydroneopterin 3-triphosphate(4-) + H2O → 2,5-Diamino-6-(5-triphosphoryl-3,4-trihydroxy-2-oxopentyl)- amino-4-oxopyrimidine | cytosol | 3.5.4.16 | ECP03018673_RS12150 | -

Genes: 1116067.3.1171.peg, 1116067.3.2037_22.peg, 1116067.3.3759_21.peg, 1116067.3.3076.peg, ECP03018673_RS09255, ECP03018673_RS00590, 1116067.3.109_12.peg, 1116067.3.2589_11_19.peg, 1116067.3.3456_7.peg, ECP03018673_RS17960, 1116067.3.3585.peg, ECP03018673_RS13070, ECP03018673_RS15990, ECP03018673_RS06630, 1116067.3.202.peg, ECP03018673_RS22320, ECP03018673_RS02805, ECP03018673_RS12150